Fatty acid elongation in Lactobacillus acidophilus NCFM
Subsystem of Lactobacillus acidophilus NCFM (Tjmoutinho/Lactobacillus), a genome-scale metabolic model of Lactobacillus acidophilus NCFM. It holds 6 reactions and 1 gene.
The model file names no subsystems; reactions are grouped by the subsystem or pathway that their identifiers have in BiGG, VMH, KEGG or MetaCyc, so a group may be only a fragment of its pathway.

- Acetyl-CoA + Hexanoyl-CoA ⇌ CoA + 3-Oxooctanoyl-CoA in the cytosol. Hexanoyl-CoA:acetyl-CoA C-acyltransferase (EC 2.3.1.16), encoded by 272621_._13_._peg_._598.
- Acetyl-CoA + Octanoyl-CoA ⇌ CoA + 3-Oxodecanoyl-CoA in the cytosol. Octanoyl-CoA:acetyl-CoA C-acyltransferase (EC 2.3.1.16), encoded by 272621_._13_._peg_._598.
- Acetyl-CoA + Myristoyl-CoA ⇌ CoA + 3-Oxopalmitoyl-CoA in the cytosol. myristoyl-CoA:acetylCoA C-myristoyltransferase (EC 2.3.1.155, 2.3.1.16), encoded by 272621_._13_._peg_._598.
- Acetyl-CoA + Decanoyl-CoA ⇌ CoA + 3-Oxododecanoyl-CoA in the cytosol. Decanoyl-CoA:acetyl-CoA C-acyltransferase (EC 2.3.1.16), encoded by 272621_._13_._peg_._598.
- Acetyl-CoA + Butyryl-CoA ⇌ CoA + 3-Oxohexanoyl-CoA in the cytosol. butanoyl-CoA:acetyl-CoA C-butanoyltransferase (EC 2.3.1.16, 2.3.1.9), encoded by 272621_._13_._peg_._598 or 272621_._13_._peg_._598.
- Acetyl-CoA + Lauroyl-CoA ⇌ CoA + 3-Oxotetradecanoyl-CoA in the cytosol. Lauroyl-CoA:acetyl-CoA C-acyltransferase (EC 2.3.1.16), encoded by 272621_._13_._peg_._598.